Path2Models BMID000000140585: Pantothenate and CoA biosynthesis
Organism: Francisella tularensis subsp. tularensis (strain WY96-3418)
18 reactions and 14 genes.
The model assigns no subsystems; reactions are grouped by the KEGG pathway of their KEGG reaction, so a group may be only a fragment of its pathway. Arrows are two-way because the pipeline did not curate directions.

1. pyruvate:pyruvate acetaldehydetransferase (decarboxylating), EC 2.2.1.6, 4.1.3.18
   H(+) + 2 pyruvate <-> CO(2) + 2-acetyllactate  (intracellular)
   Genes: FTW_1087

2. 2,3-Dihydroxy-3-methylbutanoate:NADP+ oxidoreductase (isomerizing), EC 1.1.1.86
   H(+) + 2-acetyllactate + NADPH <-> NADP(+) + 2,3-dihydroxy-3-methylbutanoate  (intracellular)
   Genes: FTW_1086

3. 2,3-Dihydroxy-3-methylbutanoate hydro-lyase, EC 4.2.1.9
   2,3-dihydroxy-3-methylbutanoate <-> H2O + 3-methyl-2-oxobutanoate  (intracellular)
   Genes: FTW_1090

4. L-Valine:2-oxoglutarate aminotransferase, EC 2.6.1.42, 2.6.1.6
   3-methyl-2-oxobutanoate + L-glutamate <-> L-valine zwitterion + 2-oxoglutarate  (intracellular)
   Genes: FTW_1868

5. 5,10-Methylenetetrahydrofolate:3-methyl-2-oxobutanoate hydroxymethyltransferase, EC 2.1.2.11
   (6R)-5,10-methylenetetrahydrofolate + H2O + 3-methyl-2-oxobutanoate <-> (6S)-5,6,7,8-tetrahydrofolate + 2-dehydropantoate  (intracellular)
   Genes: FTW_0499

6. L-aspartate 1-carboxy-lyase (beta-alanine-forming), EC 4.1.1.11, 4.1.1.15
   H(+) + L-aspartate(1-) <-> CO(2) + beta-alanine zwitterion  (intracellular)
   Genes: FTW_0076 or FTW_0497

7. (R)-Pantoate:beta-alanine ligase (AMP-forming), EC 6.3.2.1
   H(+) + diphosphate(3-) + AMP + (R)-pantothenate <-> beta-alanine zwitterion + ATP + (R)-pantoate  (intracellular)
   Genes: FTW_0498

8. Pantothenate amidohydrolase, EC 3.5.1.22
   H2O + (R)-pantothenate <-> beta-alanine zwitterion + (R)-pantoate  (intracellular)
   Genes: FTW_0498

9. N-[(R)-4'-Phosphopantothenoyl]-L-cysteine carboxy-lyase, EC 4.1.1.36
   H(+) + N-[(R)-4-phosphonatopantothenoyl]-L-cysteinate <-> CO(2) + D-pantetheine 4'-phosphate  (intracellular)
   Genes: FTW_1186

10. ATP:pantothenate 4'-phosphotransferase, EC 2.7.1.33, 2.7.1.34
   H(+) + D-pantetheine 4'-phosphate + ADP <-> pantetheine + ATP  (intracellular)
   Genes: FTW_0197 or FTW_0496

11. ATP:pantetheine-4'-phosphate adenylyltransferase, EC 2.7.7.3
   H(+) + ATP + D-pantetheine 4'-phosphate <-> diphosphate(3-) + 3'-dephospho-CoA(2-)  (intracellular)
   Genes: FTW_1430

12. ATP:dephospho-CoA 3'-phosphotransferase, EC 2.7.1.24
   H(+) + CoA + ADP <-> ATP + 3'-dephospho-CoA(2-)  (intracellular)
   Genes: FTW_0806

13. Dephospho-CoA nucleotidohydrolase, EC 3.6.1.9
   H2O + 3'-dephospho-CoA(2-) <-> 2 H(+) + AMP + D-pantetheine 4'-phosphate  (intracellular)
   Genes: FTW_1430

14. (R)-4'-Phosphopantothenate:L-cysteine ligase, EC 6.3.2.5
   H(+) + diphosphate(3-) + AMP + N-[(R)-4-phosphonatopantothenoyl]-L-cysteinate <-> ATP + (R)-4'-phosphopantothenate + L-cysteine zwitterion  (intracellular)
   Genes: FTW_1186

15. (R)-4'-Phosphopantothenate:L-cysteine ligase, EC 6.3.2.5
   (R)-4'-phosphopantothenate + L-cysteine zwitterion + CTP(3-) <-> H(+) + diphosphate(3-) + CMP + N-[(R)-4-phosphonatopantothenoyl]-L-cysteinate  (intracellular)
   Genes: FTW_1186

16. ATP:pantothenate 4'-phosphotransferase, EC 2.7.1.33
   H(+) + N-[(R)-4-phosphonatopantothenoyl]-L-cysteinate + ADP <-> ATP + N-[(R)-pantothenoyl]-L-cysteinate  (intracellular)
   Genes: FTW_0197 or FTW_0496

17. ATP:pantothenate 4'-phosphotransferase, EC 2.7.1.33
   H(+) + (R)-4'-phosphopantothenate + ADP <-> ATP + (R)-pantothenate  (intracellular)
   Genes: FTW_0197 or FTW_0496

18. CoA:apo-[acyl-carrier-protein] pantetheinephosphotransferase, EC 2.7.8.-, 2.7.8.7
   CoA + apo-[acyl-carrier protein] <-> adenosine 3',5'-bisphosphate + holo-[acyl-carrier protein]  (intracellular)
   Genes: FTW_0075